Nitrogen metabolism in Glaciecola nitratireducens (strain JCM 12485 / KCTC 12276 / FR1064)
Subsystem of Path2Models BMID000000141730, a genome-scale metabolic model of Glaciecola nitratireducens (strain JCM 12485 / KCTC 12276 / FR1064). It holds 10 reactions and 22 genes.
The model assigns no subsystems; reactions are grouped by the KEGG pathway of their KEGG reaction, so a group may be only a fragment of its pathway. Arrows are two-way because the pipeline did not curate directions.

1. L-Glutamate:ammonia ligase (ADP-forming) (MNXR32767_i), EC 6.3.1.2
   H(+) + L-glutamine zwitterion + ADP + phosphate <=> NH4(+) + ATP + L-glutamate  (intracellular)
   Genes: GNIT_0584 or GNIT_0245 or MetaCyc_GJU2_541_MONOMER or MetaCyc_GJU2_584_MONOMER
   KEGG R00253

2. L-Glutamate:NADP+ oxidoreductase (transaminating) (MNXR31609_i), EC 1.4.1.13
   H(+) + 2-oxoglutarate + L-glutamine zwitterion + NADPH <=> NADP(+) + 2 L-glutamate  (intracellular)
   Genes: GNIT_0876 or GNIT_0877 or GNIT_1881 or GNIT_3527 or GNIT_2234 or GNIT_2561 or MetaCyc_GJU2_545_MONOMER or MetaCyc_GJU2_876_MONOMER or MetaCyc_GJU2_877_MONOMER
   KEGG R00114

3. L-glutamate:NAD+ oxidoreductase (transaminating) (MNXR31608_i), EC 1.4.1.14
   H(+) + NADH(2-) + 2-oxoglutarate + L-glutamine zwitterion <=> NAD(+) + 2 L-glutamate  (intracellular)
   Genes: GNIT_0876 or GNIT_0877 or GNIT_1881 or GNIT_3527 or GNIT_2234 or GNIT_2561 or MetaCyc_GJU2_545_MONOMER
   KEGG R00093

4. L-glutamate:NAD+ oxidoreductase (deaminating) (MNXR32818_i), EC 1.4.1.2, 1.4.1.3, 1.4.1.4
   H2O + NAD(+) + L-glutamate <=> H(+) + NADH(2-) + NH4(+) + 2-oxoglutarate  (intracellular)
   Genes: GNIT_1881 or GNIT_3527 or GNIT_0876 or GNIT_0877 or MetaCyc_GJU2_1881_MONOMER
   KEGG R00243

5. L-Glutamate:NADP+ oxidoreductase (deaminating) (MNXR33333_i), EC 1.4.1.13, 1.4.1.2, 1.4.1.3, 1.4.1.4
   H2O + NADP(+) + L-glutamate <=> H(+) + NH4(+) + 2-oxoglutarate + NADPH  (intracellular)
   Genes: GNIT_3527 or GNIT_0876 or GNIT_0877 or GNIT_1881 or MetaCyc_GJU2_545_MONOMER or MetaCyc_GJU2_876_MONOMER or MetaCyc_GJU2_877_MONOMER or MetaCyc_GJU2_3527_MONOMER
   KEGG R00248

6. L-glutamate:ferredoxin oxidoreductase (transaminating) (MNXR35431_i), EC 1.4.7.1
   2 H(+) + 2 reduced ferredoxin + 2-oxoglutarate + L-glutamine zwitterion <=> 2 oxidized ferredoxin + 2 L-glutamate  (intracellular)
   Genes: MetaCyc_GJU2_545_MONOMER
   KEGG R00021

7. reduced ferredoxin:dinitrogen oxidoreductase (ATP-hydrolysing) (MNXR56267_i), EC 1.18.6.1
   8 H(+) + 8 reduced ferredoxin + 16 H2O + 16 ATP + dinitrogen <=> 2 NH4(+) + 8 oxidized ferredoxin + 16 ADP + 16 phosphate + H2  (intracellular)
   Genes: GNIT_1935
   KEGG R05185

8. Reduced flavodoxin:dinitrogen oxidoreductase (ATP-hydrolysing) (MNXR59798_i), EC 1.19.6.1
   H2O + ATP + 6 a reduced flavodoxin + dinitrogen <=> 2 NH4(+) + 6 an oxidized flavodoxin + ADP + phosphate  (intracellular)
   Genes: GNIT_1935
   KEGG R05186

9. ethylnitronate:oxygen 2-oxidoreductase (nitrite-forming) (MNXR59104_i), EC 1.13.12.16
   H(+) + nitrite + H2O + flavin mononucleotide + acetaldehyde <=> FMNH2 + nitroethane + dioxygen  (intracellular)
   Genes: GNIT_0103
   KEGG R00025

10. carbonate hydro-lyase (carbon-dioxide-forming) (MNXR2856_i), EC 1.6.5.4, 4.2.1.1
   H(+) + bicarbonate <=> CO(2) + H2O  (intracellular)
   Genes: GNIT_1968 or GNIT_3584 or MetaCyc_GJU2_30_MONOMER or MetaCyc_GJU2_1968_MONOMER or MetaCyc_GJU2_3584_MONOMER
   KEGG R00132, R10092

Genes: GNIT_0876, GNIT_0877, GNIT_1881, GNIT_3527, GNIT_2234, GNIT_2561, MetaCyc_GJU2_545_MONOMER, MetaCyc_GJU2_876_MONOMER, MetaCyc_GJU2_877_MONOMER, MetaCyc_GJU2_1881_MONOMER, MetaCyc_GJU2_3527_MONOMER, GNIT_0584, GNIT_0245, MetaCyc_GJU2_541_MONOMER, MetaCyc_GJU2_584_MONOMER, GNIT_0103, GNIT_1968, GNIT_3584, MetaCyc_GJU2_30_MONOMER, MetaCyc_GJU2_1968_MONOMER, MetaCyc_GJU2_3584_MONOMER, GNIT_1935